Aromatic Compound degradation in an organism or community that the file does not name
Subsystem of C_perfringens_S107 (behzadk/ParaGEM), a genome-scale metabolic model of an organism or community that the file does not name. It holds 4 reactions.
The model file names no subsystems; reactions are grouped by the subsystem or pathway that their identifiers have in BiGG, VMH, KEGG or MetaCyc, so a group may be only a fragment of its pathway.

reaction | equation | compartment | EC | gene rule | PMID
BCOALIG: Benzoate CoA ligase | ATP + Coenzyme A + 4 H+ + Benzoate => AMP + Diphosphate + Benzoyl-CoA | cytosol | 6.2.1.25 | - | -
BSCT: Benzoylsuccinyl-CoA thiolase | Coenzyme A + 4 H+ + O-Succinylbenzoyl-CoA <=> Succinyl-CoA + Benzoyl-CoA | cytosol | - | - | -
SUCBZT2: Succinyl:4-hydroxybenzoate CoA transferase | 4-Hydroxybenzoate + Succinyl-CoA <=> Succinate + 4 hydroxybenoyl CoA | cytosol | - | - | -
4HBZR: 4-hydroxybenzoylCoA reducatse | 6 H+ + 4 hydroxybenoyl CoA + Ferredoxin (reduced form 4:2) => H2O + Benzoyl-CoA + Ferredoxin (oxidized form 4:2) | cytosol | - | - | -